A KEGG organism pathway
Organism: Rhizobium sp. ACO-34A (Prokaryotes > Bacteria > Alphaproteobacteria > Rhizobium)
Projected from a reference pathway through KEGG orthologs, so not all of it need apply to this organism.
Only part of this genome's gene assignments is listed here.

Genes:
* ACO34A_27990: alanine racemase [K01775; EC 5.1.1.1]

The pathway described above: Vancomycin resistance - Rhizobium sp. ACO-34A
KEGG pathway rhia01502
Class: Human Diseases > Drug resistance: antimicrobial
